One subsystem of Path2Models BMID000000142028, a genome-scale metabolic model of Escherichia coli O157:H7 (strain TW14359 / EHEC): 28 reactions and 25 genes.
The model assigns no subsystems; reactions are grouped by the KEGG pathway of their KEGG reaction, so a group may be only a fragment of its pathway. Arrows are two-way because the pipeline did not curate directions.

1. protoheme IX farnesyltransferase, EC 2.5.1.-
   H2O + heme b + Farnesyl diphosphate <=> diphosphate(3-) + ferroheme o  (intracellular)
   Genes: ECSP_0496

2. L-glutamate:tRNA(Glu) ligase (AMP-forming), EC 6.1.1.17, 6.1.1.24
   ATP + L-glutamate + tRNA(Glu) <=> diphosphate(3-) + AMP + L-glutamyl-tRNA(Glu)  (intracellular)
   Genes: ECSP_3350

3. L-glutamate-semialdehyde: NADP+ oxidoreductase(L-glutamyl-tRNA(Glu)-forming), EC 1.2.1.70
   H(+) + NADPH + L-glutamyl-tRNA(Glu) <=> (S)-4-amino-5-oxopentanoic acid zwitterion + NADP(+) + tRNA(Glu)  (intracellular)
   Genes: ECSP_1600

4. (S)-4-Amino-5-oxopentanoate 4,5-aminomutase, EC 5.4.3.8
   5-aminolevulinate <=> (S)-4-amino-5-oxopentanoic acid zwitterion  (intracellular)
   Genes: ECSP_0155

5. R05222, EC 2.7.7.62
   H(+) + GTP + adenosylcobinamide phosphate(1-) <=> diphosphate(3-) + adenosylcobinamide-GDP  (intracellular)
   Genes: ECSP_2658

6. R05223, EC 2.7.8.26
   H(+) + GMP(3-) + adenosylcobalamin <=> adenosylcobinamide-GDP + alpha-ribazole  (intracellular)
   Genes: ECSP_2657

7. R04594, EC 3.1.3.73
   alpha-ribazole + phosphate <=> alpha-ribazole 5'-phosphate(2-) + H2O  (intracellular)
   Genes: ECSP_0691

8. Nicotinate-nucleotide:dimethylbenzimidazole phospho-D-ribosyltransferase, EC 2.4.2.21
   H(+) + alpha-ribazole 5'-phosphate(2-) + nicotinate <=> 5,6-dimethylbenzimidazole + nicotinate beta-D-ribonucleotide  (intracellular)
   Genes: ECSP_2656

9. protoheme ferro-lyase (protoporphyrin-forming), EC 4.99.1.1
   2 H(+) + heme b <=> Fe(2+) + Protoporphyrin  (intracellular)
   Genes: ECSP_0542

10. Fe(II):oxygen oxidoreductase, EC 1.16.3.1
   4 H(+) + 4 Fe(2+) + dioxygen <=> 4 Fe(3+) + 2 H2O  (intracellular)
   Genes: ECSP_2478

11. S-Adenosyl-L-methionine:uroporphyrin-III C-methyltransferase, EC 4.99.1.4
   H(+) + 2 H(+) + siroheme <=> Fe(2+) + sirohydrochlorin  (intracellular)
   Genes: ECSP_4326

12. S-Adenosyl-L-methionine:uroporphyrin-III C-methyltransferase, EC 1.3.1.76, 2.1.1.107
   H(+) + NADH(2-) + sirohydrochlorin <=> NAD(+) + dihydrosirohydrochlorin  (intracellular)
   Genes: ECSP_4326

13. S-adenosyl-L-methionine:uroporphyrin-III C-methyltransferase, EC 2.1.1.107
   H(+) + 2 S-adenosyl-L-homocysteine + dihydrosirohydrochlorin <=> 2 S-adenosyl-L-methionine + uroporphyrinogen III(8-)  (intracellular)
   Genes: ECSP_4326 or ECSP_4855

14. coproporphyrinogen-III:S-adenosyl-L-methionine oxidoreductase(decarboxylating), EC 1.3.99.22
   2 CO(2) + 2 5'-deoxyadenosine + protoporphyrinogen(2-) + 2 L-methionine zwitterion <=> 2 S-adenosyl-L-methionine + coproporphyrinogen III(4-)  (intracellular)
   Genes: ECSP_3926 or ECSP_4492 or ECSP_4920 or ECSP_3383

15. Coproporphyrinogen:oxygen oxidoreductase(decarboxylating), EC 1.3.3.3
   2 H(+) + dioxygen + coproporphyrinogen III(4-) <=> 2 CO(2) + 2 H2O + protoporphyrinogen(2-)  (intracellular)
   Genes: ECSP_3383 or ECSP_3926 or ECSP_4492 or ECSP_4920

16. Uroporphyrinogen-III carboxy-lyase, EC 4.1.1.37
   4 H(+) + uroporphyrinogen III(8-) <=> 4 CO(2) + coproporphyrinogen III(4-)  (intracellular)
   Genes: ECSP_5067

17. Uroporphyrinogen I carboxy-lyase, EC 4.1.1.37
   4 H(+) + uroporphyrinogen I <=> 4 CO(2) + coproporphyrinogen I  (intracellular)
   Genes: ECSP_5067

18. protoporphyrinogen IX:menaquinone oxidoreductase, EC 1.3.5.3
   Protoporphyrin + 3 Menaquinol <=> protoporphyrinogen(2-) + 3 Menaquinone  (intracellular)
   Genes: ECSP_4903

19. protoporphyrinogen-IX:oxygen oxidoreductase, EC 1.3.3.4
   3 hydrogen peroxide + Protoporphyrin <=> protoporphyrinogen(2-) + 3 dioxygen  (intracellular)
   Genes: ECSP_4903

20. Hydroxymethylbilane hydro-lyase(cyclizing), EC 4.2.1.75
   H2O + uroporphyrinogen III(8-) <=> preuroporphyrinogen(8-)  (intracellular)
   Genes: ECSP_4856

21. porphobilinogen:(4-[2-carboxyethyl]-3-[carboxymethyl]pyrrol-2-yl)methyltransferase (hydrolysing), EC 2.5.1.61, 4.2.1.24, 4.3.1.8
   H2O + 4 porphobilinogen(1-) <=> 4 NH4(+) + preuroporphyrinogen(8-)  (intracellular)
   Genes: ECSP_4857

22. NADH:cob(III)alamine oxidoreductase, EC 1.16.1.3
   H(+) + 2 H2O + NAD(+) + 2 cob(II)alamin <=> 2 H(+) + NADH(2-) + 2 hydroxocobalamin  (intracellular)
   Genes: ECSP_4897

23. 5-aminolevulinate hydro-lyase (adding 5-aminolevulinate and cyclizing; porphobilinogen-forming), EC 4.2.1.24
   H(+) + 2 H2O + porphobilinogen(1-) <=> 2 5-aminolevulinate  (intracellular)
   Genes: ECSP_0432

24. ATP:cob(I)yrinic acid-a,c-diamide Cobeta-adenosyltransferase, EC 2.5.1.17
   H(+) + ATP + Cob(I)yrinate a,c diamide <=> adenosylcob(III)yrinate a,c-diamide + triphosphate(4-)  (intracellular)
   Genes: ECSP_0774 or ECSP_1788

25. ATP:cobinamide Cobeta-adenosyltransferase, EC 2.5.1.17
   H(+) + cob(I)inamide + ATP <=> triphosphate(4-) + adenosylcobinamide  (intracellular)
   Genes: ECSP_0774 or ECSP_1788

26. R05221, EC 2.7.1.156
   H(+) + ADP + adenosylcobinamide phosphate(1-) <=> ATP + adenosylcobinamide  (intracellular)
   Genes: ECSP_2658

27. R06558, EC 2.7.1.156
   H(+) + GTP + adenosylcobinamide <=> H(+) + GDP(2-) + adenosylcobinamide phosphate(1-)  (intracellular)
   Genes: ECSP_2658

28. ATP:cob(I)alamin Co-beta-adenosyltransferase, EC 2.5.1.17
   H(+) + ATP + cob(I)alamin <=> triphosphate(4-) + adenosylcobalamin  (intracellular)
   Genes: ECSP_3397

Subsystem: Porphyrin and chlorophyll metabolism